Cardiolipin Biosynthesis CL(14:0/14:0/14:1(11Z)/22:1(11Z)) (PW008096)

Organism: Saccharomyces cerevisiae S288C
Source: YMDB

Proteins:
Probable 1-acyl-sn-glycerol-3-phosphate acyltransferase (SLC1, YDL052C, P33333); Glycerol-3-phosphate O-acyltransferase 1 (GPT1, YBL011W, P32784); Glycerol-3-phosphate O-acyltransferase 2 (GPT2, YKR067W, P36148); Lysophospholipid acyltransferase (ALE1, YOR175C, Q08548); CDP-diacylglycerol--glycerol-3-phosphate 3-phosphatidyltransferase (PGS1, YCL004W, P25578); Phosphatidate cytidylyltransferase (CDS1, YBR029C, P38221); Cardiolipin synthase (CRD1, YDL142C, Q07560); Lipase 5 (TGL5, YOR081C, Q12043); Lipase 4 (TGL4, YKR089C, P36165); Phosphatidylglycerophosphatase GEP4, mitochondrial (GEP4, YHR100C, P38812); Taz1p (N1NWI7); Cld1p (N1P9W4); Mitochondrial distribution and morphology protein 35 (MDM35, YKL053C-A, O60200); Mitochondrial distribution and morphology protein 10 (MDM10, YAL010C, P18409); Maintenance of mitochondrial morphology protein 1 (MMM1, YLL006W, P41800); Mitochondrial distribution and morphology protein 34 (MDM34, YGL219C, P53083); Phosphatidate cytidylyltransferase, mitochondrial (TAM41, YGR046W, P53230); Protein UPS1, mitochondrial (UPS1, YLR193C, Q05776); Lysophosphatidic acid:oleoyl-CoA acyltransferase 1 (LOA1, YPR139C, Q06508); Mitochondrial distribution and morphology protein 12 (MDM12, YOL009C, Q92328)

Metabolites:
Coenzyme A; Glycerol 3-phosphate; Pyrophosphate; LPA(16:0/0:0); Cytidine triphosphate; Palmityl-CoA; Dihydroxyacetone phosphate; Cytidine monophosphate; NADPH; NADP; hexadec-2-enoyl-CoA; palmitoyl-CoA; hydron; water; phosphate; PA(16:0/16:1(9Z)); CL(14:0/14:0/14:1(11Z)/22:1(11Z)); 1-MLCL(0:0/16:0/16:0/16:0); 2-MLCL(16:0/16:0/16:0/0:0); CDP-DG(14:0/14:0); CDP-DG(16:0/16:0); PA(14:0/14:0); PG(14:0/14:0); Glycerone phosphate; PGP(14:0/14:0)

Reactions of these enzymes among the pathway's metabolites:
1. CDP-DG(16:0/16:0) + Glycerol 3-phosphate => PGP(14:0/14:0) + hydron + Cytidine monophosphate; enzyme: CDP-diacylglycerol--glycerol-3-phosphate 3-phosphatidyltransferase (PGS1)
2. PGP(14:0/14:0) + water => phosphate + PG(14:0/14:0); enzyme: Phosphatidylglycerophosphatase GEP4, mitochondrial (GEP4)
3. PG(14:0/14:0) + CDP-DG(16:0/16:0) => Cytidine monophosphate + Hydrogen Ion + CL(14:0/14:0/14:1(11Z)/22:1(11Z)); enzyme: Cardiolipin synthase (CRD1)
4. CL(14:0/14:0/14:1(11Z)/22:1(11Z)) => 1-MLCL(0:0/16:0/16:0/16:0); enzyme: Cld1p (N1P9W4)
5. PA(14:0/14:0) + hydron + Cytidine triphosphate => Pyrophosphate + CDP-DG(14:0/14:0); enzyme: Phosphatidate cytidylyltransferase (CDS1), Phosphatidate cytidylyltransferase, mitochondrial (TAM41)
6. CDP-DG(14:0/14:0) + Glycerol 3-phosphate => PGP(14:0/14:0) + hydron + Cytidine monophosphate; enzyme: CDP-diacylglycerol--glycerol-3-phosphate 3-phosphatidyltransferase (PGS1)
7. 2-MLCL(16:0/16:0/16:0/0:0) => CL(14:0/14:0/14:1(11Z)/22:1(11Z)); enzyme: Taz1p (N1NWI7)